Glycerolipid metabolism in an organism or community that the file does not name
Subsystem of Balneolota (hariszaf/metabolic_toy_model), a genome-scale metabolic model of an organism or community that the file does not name. It holds 3 reactions and 5 genes.
The model file names no subsystems; reactions are grouped by the subsystem or pathway that their identifiers have in BiGG, VMH, KEGG or MetaCyc, so a group may be only a fragment of its pathway.

1. ATP:glycerol 3-phosphotransferase, EC 2.7.1.30
   ATP + Glycerol → ADP + H+ + Glycerol-3-phosphate  (cytosol)
   Genes: ENSB:j6TH06f77E454Yx

2. Glycerol:NAD+ oxidoreductase, EC 1.1.1.-, 1.1.1.1, 1.1.1.21
   NAD + Glycerol ⇌ NADH + H+ + D-Glyceraldehyde  (cytosol)
   Genes: ENSB:ecSTO_C6466uiiP or ENSB:F2z0TaTYXw4F60E

3. D-Glyceraldehyde:NAD+ oxidoreductase, EC 1.2.1.3
   H2O + NAD + D-Glyceraldehyde → NADH + 2 H+ + Glycerate  (cytosol)
   Genes: ENSB:2U60ahvpcrEsX-g or ENSB:uEPaWmWJ9LBS5q6

Genes: ENSB:j6TH06f77E454Yx, ENSB:ecSTO_C6466uiiP, ENSB:F2z0TaTYXw4F60E, ENSB:2U60ahvpcrEsX-g, ENSB:uEPaWmWJ9LBS5q6